blankName (QuantitativeBiology/ai-hackathon-humangem): Tyrosine metabolism
Organism: Homo sapiens
78 reactions and 60 genes.

1. L-phenylalanine carboxy-lyase (phenylethylamine-forming) (MAR04681), EC 4.1.1.28
   H+ + phenylalanine => CO2 + phenethylamine  (cytosol)
   Genes: DDC
   Rhea 19717; KEGG R00699; MetaNetX MNXR102650

2. Phenethylamine:oxygen oxidoreductase (deaminating) (MAR04682), EC 1.4.3.4, 1.4.3.21
   H2O + O2 + phenethylamine => H+ + H2O2 + NH3 + phenylacetaldehyde  (cytosol)
   Genes: AOC1 or MAOB or AOC3 or AOC2 or MAOA
   Rhea 25265; KEGG R02613; MetaNetX MNXR102461

3. Phenylacetaldehyde:NAD+ oxidoreductase (MAR04683), EC 1.2.1.5, 1.2.1.39
   H2O + NAD+ + phenylacetaldehyde => 2 H+ + NADH + phenylacetate  (cytosol)
   Genes: ALDH3B1 or ALDH3A1 or ALDH3B2 or ALDH1A3
   Evidence: PMID 15230339
   Rhea 21392; KEGG R02536; MetaNetX MNXR95743

4. Aldehyde:NADP+ oxidoreductase (MAR04686), EC 1.2.1.5
   2 H+ + NADPH + phenylacetate <=> H2O + NADP+ + phenylacetaldehyde  (cytosol)
   Genes: ALDH3B1 or ALDH3A1 or ALDH3B2 or ALDH1A3
   Evidence: PMID 17379813, 18621017
   KEGG R02537; MetaNetX MNXR95742

5. Formation of Tyraminium (MAR11224)
   H+ + NADPH + O2 + phenethylamine => H2O + NADP+ + tyramine  (cytosol)
   Evidence: PMID 23683503

6. MAR08535, EC 2.8.2.1
   PAPS + tyramine => H+ + PAP + tyramine-O-sulfate  (cytosol)
   Genes: SULT1A1 or SULT1A2 or SULT1A4 or SULT1A3
   MetaNetX MNXR104984

7. Formation of Dopamine (MAR11225)
   H+ + NADPH + O2 + tyramine => dopamine + H2O + NADP+  (cytosol)
   Evidence: PMID 23683503

8. MAR07689, EC 2.8.2.1
   dopamine + PAPS => dopamine-3-O-sulfate + H+ + PAP  (cytosol)
   Genes: SULT1A1 or SULT1A2 or SULT1A4 or SULT1A3
   MetaNetX MNXR97755

9. Dopamine 4-O-Sulfotransferase (MAR12001), EC 2.8.2.1
   dopamine + PAPS => H+ + PAP + Dopamine 4-O-Sulphate  (cytosol)
   Genes: SULT1A1 or SULT1A3
   Evidence: PMID 23683503

10. Dopamine 4-O-Glucuronidation (MAR12002), EC 2.4.1.17
   dopamine + UDP-glucuronate => H+ + UDP + Dopamine-4-O-Glucuronide  (cytosol)
   Genes: (CHPF and CHSY1) or CSGALNACT1 or CSGALNACT2 or CHSY3
   Evidence: PMID 19116261

11. Dopamine 3-O-Glucuronidation (MAR12003), EC 2.4.1.17
   dopamine + UDP-glucuronate => H+ + UDP + Dopamine-3-O-Glucuronide  (cytosol)
   Genes: (CHPF and CHSY1) or CSGALNACT1 or CSGALNACT2 or CHSY3
   Evidence: PMID 23683503

12. Tyrosinase: Dopamine Oxidation (MAR12004), EC 1.14.18.1
   2 dopamine + O2 => 2 dopamine-O-quinone + 2 H2O  (cytosol)
   Genes: TYR
   Evidence: PMID 10563835

13. Dopamine-O-Quinone Oxidase (MAR12017)
   dopamine-O-quinone + H2O2 => H2O + 6-Hydroxydopamine-Quinone  (cytosol)
   Evidence: PMID 10563835

14. Dopamine-O-Quinone Cysteine Addition (MAR12018)
   cysteine + dopamine-O-quinone => 5-S-Cysteinyldopamine  (cytosol)
   Evidence: PMID 9952424

15. MAR04702, EC 4.1.1.-
   homogentisate + NADPH + O2 => CO2 + gentisate aldehyde + H2O + NADP+  (cytosol)
   KEGG R02518; MetaNetX MNXR107561

16. Gentisate aldehyde:NAD+ oxidoreductase (MAR04703), EC 1.2.1.29
   gentisate aldehyde + H2O + NAD+ => 2,5-dihydroxybenzoate + 2 H+ + NADH  (cytosol)
   Genes: AOX1
   Evidence: PMID 11569919, 16143537
   KEGG R02655; MetaNetX MNXR105348

17. MAR04704, EC 1.2.3.1
   gentisate aldehyde + H2O + O2 => 2,5-dihydroxybenzoate + H+ + H2O2  (cytosol)
   Genes: AOX1
   Evidence: PMID 11569919, 16143537
   KEGG R02657; MetaNetX MNXR105349

18. NADPH:oxygen oxidoreductase (MAR07701), EC 1.11.1.-, 1.6.3.1
   H+ + NADPH + O2 => H2O2 + NADP+  (cytosol)
   Genes: DUOX1 or DUOX2
   Rhea 11261, 11260; KEGG R07172; MetaNetX MNXR100492

19. MAR08094
   noradrenaline + PAPS => H+ + norepinephrine sulfate + PAP  (cytosol)
   Genes: SULT1A3
   MetaNetX MNXR102016

20. methylamine:oxygen oxidoreductase (deaminating) (copper-containing) (MAR08529), EC 1.4.3.6, 1.4.3.21, 1.4.3.22
   H2O + methylamine + O2 => formaldehyde + H+ + H2O2 + NH3  (cytosol)
   Genes: AOC1 or AOC3 or AOC2
   Evidence: PMID 11136547, 14715500, 9131641
   Rhea 59421, 59420; KEGG R06154; MetaNetX MNXR101406

21. S-(hydroxymethyl)glutathione formaldehyde-lyase (glutathione-forming) (MAR03935), EC 4.4.1.22
   formaldehyde + GSH <=> hydroxymethylglutathione  (cytosol)
   Genes: HMGCL
   Rhea 22488; KEGG R06982; MetaNetX MNXR105462, MNXR99239

22. MAR08530, EC 1.1.1.1
   formaldehyde + GSH + NAD+ <=> formylglutathione + H+ + NADH  (cytosol)
   Genes: ADHFE1 or ADH6 or ADH1A or ADH7 or ADH1B or ADH5 or ADH4 or ADH1C
   MetaNetX MNXR99238

23. MAR08534, EC 2.8.2.1
   PAPS + triiodothyronine => 3,5,3-triiodothyronine-4-sulfate + H+ + PAP  (cytosol)
   Genes: SULT1A1 or SULT1A2 or SULT1A4 or SULT1A3
   MetaNetX MNXR104937

24. L-tyrosine,tetrahydrobiopterin:oxygen oxidoreductase(3-hydroxylating) (MAR08537), EC 1.14.16.2
   O2 + tetrahydrobiopterin + tyrosine => 4alpha-hydroxytetrahydrobiopterin + L-dopa  (cytosol)
   Genes: TH
   Rhea 18201; KEGG R07212; MetaNetX MNXR104986

25. 3,4-dihydroxy-L-phenylalanine:oxygen oxidoreductase (MAR08542), EC 1.14.18.1
   2 L-dopa + O2 => 2 H2O + 2 L-dopaquinone  (cytosol)
   Genes: TYR
   Rhea 34288, 34287; KEGG R00045; MetaNetX MNXR104992

26. 1,2-benzenediol:oxygen oxidoreductase (MAR08541), EC 1.14.18.1
   O2 + 2 tyrosine => 2 L-dopa  (cytosol)
   Genes: TYR
   KEGG R00031; MetaNetX MNXR104991

27. MAR08630, EC 1.14.18.1
   2 4-coumarate + O2 => 2 caffeate  (cytosol)
   Genes: TYR
   MetaNetX MNXR104663

28. Tyrosinase (MAR01816)
   5,6-dihydroxyindole-2-carboxylate => Melanin  (cytosol)
   Genes: TYRP1
   Evidence: PMID 9434945
   MetaNetX MNXR104987

29. Steryl-Sulfatase (MAR02536), EC 3.1.6.2
   H2O + 3,3-diiodo-L-thyronine-4-O-sulfate <=> H+ + sulfate + 3,3-diiodo-L-thyronine  (Golgi apparatus)
   Genes: STS
   Evidence: PMID 11861502, 2765556, 3988241, 7263841, 8767510

30. Steryl-Sulfatase (MAR02539), EC 3.1.6.2
   H2O + 3,5-diiodo-L-thyronine-4-O-sulfate <=> H+ + sulfate + 3,5-diiodo-L-thyronine  (Golgi apparatus)
   Genes: STS
   Evidence: PMID 11861502, 2765556, 3988241, 7263841, 8767510

31. Steryl-Sulfatase (MAR02595), EC 3.1.6.2
   H2O + 3-monoiodo-L-thyronine-4-O-sulfate <=> H+ + sulfate + 3-monoiodo-L-thyronine  (Golgi apparatus)
   Genes: STS
   Evidence: PMID 11861502, 2765556, 3988241, 7263841, 8767510

32. Steryl-Sulfatase (MAR02538), EC 3.1.6.2
   H2O + 3,3-diiodo-L-thyronine-4-O-sulfate <=> 3,3-diiodo-L-thyronine + H+ + sulfate  (endoplasmic reticulum)
   Genes: STS
   Evidence: PMID 11861502, 2765556, 3988241, 7263841, 8767510

33. Steryl-Sulfatase (MAR02589), EC 3.1.6.2
   H2O + 3,5-diiodo-L-thyronine-4-O-sulfate <=> 3,5-diiodo-L-thyronine + H+ + sulfate  (endoplasmic reticulum)
   Genes: STS
   Evidence: PMID 11861502, 2765556, 3988241, 7263841, 8767510

34. Steryl-Sulfatase (MAR02597), EC 3.1.6.2
   H2O + 3-monoiodo-L-thyronine-4-O-sulfate <=> 3-monoiodo-L-thyronine + H+ + sulfate  (endoplasmic reticulum)
   Genes: STS
   Evidence: PMID 11861502, 2765556, 3988241, 7263841, 8767510

35. Glucuronosyltransferase (MAR02615), EC 2.4.1.17
   UDP-glucuronate + 3,5,3,5-Tetraiodothyroacetate => H+ + UDP + 3,5,3,5-Tetraiodothyroacetate-Beta-D-Glucuronoside  (cytosol)
   Genes: UGT1A1
   Evidence: PMID 3090812, 7364927, 8070342, 9633995

36. Glucuronosyltransferase (MAR02617), EC 2.4.1.17
   UDP-glucuronate + 3,5,3,5-Tetraiodothyroacetate => H+ + UDP + 3,5,3,5-Tetraiodothyroacetate-Beta-D-Glucuronoside  (endoplasmic reticulum)
   Genes: UGT2B10 or UGT2B28 or UGT2B4 or UGT1A6 or UGT2B7 or UGT2B15 or UGT2B17 or UGT2B11 or UGT1A5 or UGT1A9 or UGT1A1 or UGT1A10 or UGT1A3 or UGT1A7 or UGT1A4
   Evidence: PMID 3090812, 7364927, 8070342, 9633995
   MetaNetX MNXR103486

37. Glucuronosyltransferase (MAR02619), EC 2.4.1.17
   UDP-glucuronate + 3,3,5-Triiodothyroacetate => H+ + UDP + 3,3,5-Triiodothyroacetate-Beta-D-Glucuronoside  (cytosol)
   Genes: UGT1A1
   Evidence: PMID 2229315, 8070342, 9633995

38. Glucuronosyltransferase (MAR02627), EC 2.4.1.17
   UDP-glucuronate + 3,3,5-Triiodothyroacetate => H+ + UDP + 3,3,5-Triiodothyroacetate-Beta-D-Glucuronoside  (endoplasmic reticulum)
   Genes: UGT2B10 or UGT2B28 or UGT2B4 or UGT1A6 or UGT2B7 or UGT2B15 or UGT2B17 or UGT2B11 or UGT1A5 or UGT1A9 or UGT1A1 or UGT1A10 or UGT1A3 or UGT1A7 or UGT1A4
   Evidence: PMID 2229315, 8070342, 9633995
   MetaNetX MNXR103487

39. Glucuronosyltransferase (MAR02628), EC 2.4.1.17
   UDP-glucuronate + 3,5,3-Triiodothyroacetate => H+ + UDP + 3,5,3-Triiodothyroacetate-Beta-D-Glucuronoside  (cytosol)
   Genes: UGT1A1
   Evidence: PMID 2229315, 8070342, 9633995

40. Glucuronosyltransferase (MAR02631), EC 2.4.1.17
   UDP-glucuronate + 3,5,3-Triiodothyroacetate => H+ + UDP + 3,5,3-Triiodothyroacetate-Beta-D-Glucuronoside  (endoplasmic reticulum)
   Genes: UGT2B10 or UGT2B28 or UGT2B4 or UGT1A6 or UGT2B7 or UGT2B15 or UGT2B17 or UGT2B11 or UGT1A5 or UGT1A9 or UGT1A1 or UGT1A10 or UGT1A3 or UGT1A7 or UGT1A4
   Evidence: PMID 2229315, 8070342, 9633995
   MetaNetX MNXR103489

41. Glucuronosyltransferase (MAR02632), EC 2.4.1.17
   UDP-glucuronate + 3,5-Diiodothyroacetate => H+ + UDP + 3,5-Diiodothyroacetate-Beta-D-Glucuronoside  (cytosol)
   Genes: UGT1A1
   Evidence: PMID 2627761, 7410532, 8070342, 9633995

42. Glucuronosyltransferase (MAR02637), EC 2.4.1.17
   UDP-glucuronate + 3,5-Diiodothyroacetate => H+ + UDP + 3,5-Diiodothyroacetate-Beta-D-Glucuronoside  (endoplasmic reticulum)
   Genes: UGT2B10 or UGT2B28 or UGT2B4 or UGT1A6 or UGT2B7 or UGT2B15 or UGT2B17 or UGT2B11 or UGT1A5 or UGT1A9 or UGT1A1 or UGT1A10 or UGT1A3 or UGT1A7 or UGT1A4
   Evidence: PMID 2627761, 7410532, 8070342, 9633995
   MetaNetX MNXR103490

43. Glutathione Transferase (MAR02995), EC 2.5.1.18
   GSH + L-dopaquinone <=> 5-S-glutathionyl-L-dopa  (peroxisome)
   Genes: GSTK1
   Evidence: PMID 10903891
   MetaNetX MNXR103572

44. Glutathione Transferase (MAR03154), EC 2.5.1.18
   GSH + adrenochrome <=> 5-S-glutathionyl-adrenochrome hydroquinone  (peroxisome)
   Genes: GSTK1
   Evidence: PMID 9038184, 9164836
   MetaNetX MNXR103691

45. Glutathione Transferase (MAR03155), EC 2.5.1.18
   GSH + noradrenochrome <=> 5-S-glutathionyl-noradrenochrome hydroquinone  (peroxisome)
   Genes: GSTK1
   Evidence: PMID 9038184, 9164836
   MetaNetX MNXR103692

46. Glutathione Transferase (MAR03159), EC 2.5.1.18
   GSH + L-dopachrome <=> 5-S-glutathionyl-dopachrome hydroquinone  (peroxisome)
   Genes: GSTK1
   Evidence: PMID 10903891
   MetaNetX MNXR103693

47. Glutathione Transferase (MAR03161), EC 2.5.1.18
   GSH + dopaminochrome <=> 5-S-glutathionyl-aminochrome reduced  (peroxisome)
   Genes: GSTK1
   Evidence: PMID 10783391, 12042665, 12618591, 12720545, 14742434, 1885604, 2034681, 2345169, 7587384, 7789971, 8276420, 8307579, 8473333, 8617495, 8703034, 9278457, 9396740, 9417084, 9480897, 9503014
   MetaNetX MNXR103694

48. Peroxidase (MAR03391), EC 1.11.1.7
   H2O2 + dopamine => 2 H2O + dopamine-O-quinone  (lysosome)
   Genes: MPO or PRDX6
   Evidence: PMID 9164836
   MetaNetX MNXR103787

49. Peroxidase (MAR03392), EC 1.11.1.7
   H2O2 + dopamine => 2 H2O + dopamine-O-quinone  (peroxisome)
   Evidence: PMID 9164836
   MetaNetX MNXR103787

50. Glutathione Transferase (MAR03046), EC 2.5.1.18
   GSH + dopamine-O-quinone <=> 5-S-glutathionyl-dopamine  (peroxisome)
   Genes: GSTK1
   Evidence: PMID 10903891, 9164836
   MetaNetX MNXR103648

51. Tyrosinase (MAR03613), EC 1.14.18.1
   O2 + hordenine => H2O + N,N-dimethyldopaminequinone  (Golgi apparatus)
   Genes: TYR
   Evidence: PMID 10620346
   MetaNetX MNXR103839

52. Tyrosinase (MAR03614), EC 1.14.18.1
   O2 + hordenine => H2O + N,N-dimethyldopaminequinone  (lysosome)
   Genes: TYR
   Evidence: PMID 10620346
   MetaNetX MNXR103839

53. Methionine Synthase (MAR04015), EC 2.1.1.13
   noradrenaline => 5 H+ + noradrenochrome  (endoplasmic reticulum)
   MetaNetX MNXR104047

54. Acetylation of Tyrosine (MAR11458), EC 2.3.1.1
   acetyl-CoA + tyrosine => CoA + H+ + N-Acetyl-Tyrosine  (mitochondria)
   Evidence: PMID 7705801, 2507878, 11005799

55. Alternative Route for Formation of Succinylacetone, from Fumarylacetoacetate (MAR11462)
   fumarylacetoacetate + H+ + NADH => NAD+ + Succinyl-Acetoacetate  (cytosol)
   Evidence: PMID 270706, 8790725, 12052898, 16448836, 7246125, 8776026

56. Alternative Route for Formation of Succinylacetone, from Succinyl-Acetoacetate (MAR11464)
   H+ + Succinyl-Acetoacetate => CO2 + Succinylacetone  (cytosol)
   Evidence: PMID 270706, 8790725, 12052898, 16448836, 7246125, 8776026

57. Alternative Route for Formation of Succinylacetone, from Maleylacetoacetate (MAR11463)
   4-maleylacetoacetate + H+ + NADH => NAD+ + Succinyl-Acetoacetate  (cytosol)
   Evidence: PMID 270706, 8790725, 12052898, 16448836, 7246125, 8776026

58. Formation of Vanilpyruvic Acid from Vanilalanine (MAR11467), EC 2.6.1.2
   3-O-methyldopa + AKG <=> glutamate + Vanilpyruvic Acid  (cytosol)
   Genes: GPT2 or GPT

59. Formation of Vanil-Lactate (MAR11468)
   H+ + NADH + Vanilpyruvic Acid <=> NAD+ + Vanil-Lactate  (cytosol)

60. Acetylation of 3-Methoxy-Tyrosine (MAR11470)
   acetyl-CoA + 3-O-methyldopa => CoA + H+ + N-Acetylvanilalanine  (mitochondria)

61. 3, 4-Dihydroxyphenylethanol:NADP+ Reductase (MAR12005), EC 1.1.1.2
   3,4-dihydroxyphenylacetaldehyde + H+ + NADPH => NADP+ + 3,4-Dihydroxyphenylethanol  (cytosol)
   Genes: AKR1A1
   Evidence: PMID 10797558

62. Gamma-Glutamyltransferase (MAR12014), EC 2.3.2.2
   H2O + 5-S-glutathionyl-L-dopa <=> glutamate + 5-S-Cysteinylglycine Dopa  (extracellular)
   Genes: GGT5
   Evidence: PMID 9195564

63. Cysteinylglycine Dipeptidase (MAR12015)
   H2O + 5-S-Cysteinylglycine Dopa => glycine + 5-S-cysteinyldopa  (extracellular)
   Evidence: PMID 9195564

64. Phenylacetaldehyde:NAD+ oxidoreductase (MAR04685), EC 1.2.1.5, 1.2.1.39
   H2O + NAD+ + phenylacetaldehyde => 2 H+ + NADH + phenylacetate  (mitochondria)
   Genes: ALDH3B1 or ALDH3A1 or ALDH3B2 or ALDH1A3
   Evidence: PMID 15230339
   Rhea 21392; KEGG R02536; MetaNetX MNXR95743

65. Aldehyde:NADP+ oxidoreductase (MAR04687), EC 1.2.1.5
   2 H+ + NADPH + phenylacetate <=> H2O + NADP+ + phenylacetaldehyde  (mitochondria)
   Genes: ALDH3B1 or ALDH3A1 or ALDH3B2 or ALDH1A3
   Evidence: PMID 17379813, 18621017
   KEGG R02537; MetaNetX MNXR95742

66. iodide:hydrogen-peroxide oxidoreductase (MAR06988), EC 1.11.1.8
   2 H+ + H2O2 + 2 iodide => 2 H2O + iodine  (cytosol)
   Genes: TPO
   Rhea 23336; KEGG R02810; MetaNetX MNXR104857

67. MAR08543, EC 1.11.1.8
   3-iodo-L-tyrosine + iodine => 3,5-diiodo-L-tyrosine + H+ + iodide  (cytosol)
   Genes: TPO
   MetaNetX MNXR100792

68. MAR08544, EC 1.11.1.8
   iodine + tyrosine => 3-iodo-L-tyrosine + H+ + iodide  (cytosol)
   Genes: TPO
   MetaNetX MNXR100795

69. MAR08533, EC 1.14.18.1
   2 2-carboxy-2,3-dihydro-5,6-dihydroxyindole + O2 => 2 H2O + 2 L-dopachrome  (cytosol)
   Genes: TYR
   MetaNetX MNXR97753

70. MAR03599
   H+ + L-dopachrome + NADH <=> 2-carboxy-2,3-dihydro-5,6-dihydroxyindole + NAD+  (cytosol)
   Evidence: PMID 11744399
   MetaNetX MNXR103828

71. L-Dopachrome Decarboxylation (MAR12012)
   H+ + L-dopachrome => CO2 + dopaminochrome  (cytosol)
   Evidence: PMID 23683503
   KEGG R03674; MetaNetX MNXR108330

72. 2, 3-Dihydro-1H-Indole-5, 6-Dione Tautomerization (MAR12022)
   2,3-Dihydro-1H-Indole-5,6-Dione <=> dopaminochrome  (cytosol)

73. Tyrosinase: 5, 6-Dihydroxyindole Oxygen Oxidoreductase (MAR12024), EC 1.14.18.1
   2 dopaminochrome + O2 => 2 H2O + 2 indole-5,6-quinone  (cytosol)
   Genes: TYR
   Evidence: PMID 24548101
   Rhea 33516, 33515; KEGG R04884; MetaNetX MNXR109190

74. MAR08540
   5,6-dihydroxyindole-2-carboxylate + O2 + indole-5,6-quinone => H2O + eumelanin  (cytosol)
   MetaNetX MNXR104987

75. Leukoaminochrome Autoxidation (MAR12019)
   leukoaminochrome + O2 => H2O2 + 2,3-Dihydro-1H-Indole-5,6-Dione  (cytosol)
   Evidence: PMID 22966478

76. Dt-Diaphorase: NADP Quinone Oxireductase (MAR12020)
   H+ + NADPH + 2,3-Dihydro-1H-Indole-5,6-Dione => leukoaminochrome + NADP+  (cytosol)
   Genes: NQO1
   Evidence: PMID 22966478

77. Dt-Diaphorase: NAD Quinone Oxireductase (MAR12021)
   H+ + NADH + 2,3-Dihydro-1H-Indole-5,6-Dione => leukoaminochrome + NAD+  (cytosol)
   Genes: NQO1
   Evidence: PMID 22966478

78. 2, 3-Dihydro-1H-Indole-5, 6-Dione Glutathione Conjugation (MAR12023), EC 2.5.1.18
   GSH + 2,3-Dihydro-1H-Indole-5,6-Dione <=> 4-S-Glutathionyl-5,6-Dihydroxyindoline  (cytosol)
   Genes: GSTM2
   Evidence: PMID 24548101

Genes: HMGCL, DDC, AOC1, MAOB, AOC3, AOC2, MAOA, ALDH3B1, ALDH3A1, ALDH3B2, ALDH1A3, AOX1, TPO, SULT1A1, SULT1A2, SULT1A4, SULT1A3, DUOX1, DUOX2, ADHFE1, ADH6, ADH1A, ADH7, ADH1B, ADH5, ADH4, ADH1C, TYR, TH, TYRP1, STS, UGT1A1, UGT2B10, UGT2B28, UGT2B4, UGT1A6, UGT2B7, UGT2B15, UGT2B17, UGT2B11, UGT1A5, UGT1A9, UGT1A10, UGT1A3, UGT1A7, UGT1A4, GSTK1, MPO, PRDX6, GPT2, GPT, CHPF, CHSY1, CSGALNACT1, CSGALNACT2, CHSY3, AKR1A1, GGT5, NQO1, GSTM2